# Cardiolipin Biosynthesis CL(16:0/18:2(9Z,11Z)/18:2(9Z,11Z)/a-21:0) (SMP0206369)

Organism: Homo sapiens
Category: Metabolic

## Summary
Cardiolipin (CL) is an important component of the inner mitochondrial membrane where it constitutes about 20% of the total lipid composition. It is essential for the optimal function of numerous enzymes that are involved in mitochondrial energy metabolism (Wikipedia). Cardiolipin biosynthesis occurs mainly in the mitochondria, but there also exists an alternative synthesis route for CDP-diacylglycerol that takes place in the endoplasmic reticulum. This second route may supplement this pathway. All membrane-localized enzymes are coloured dark green in the image. First, dihydroxyacetone phosphate (or glycerone phosphate) from glycolysis is used by the cytosolic enzyme glycerol-3-phosphate dehydrogenase [NAD(+)] to synthesize sn-glycerol 3-phosphate. Second, the mitochondrial outer membrane enzyme glycerol-3-phosphate acyltransferase esterifies an acyl-group to the sn-1 position of sn-glycerol 3-phosphate to form 1-acyl-sn-glycerol 3-phosphate (lysophosphatidic acid or LPA). Third, the enzyme 1-acyl-sn-glycerol-3-phosphate acyltransferase converts LPA into phosphatidic acid (PA or 1,2-diacyl-sn-glycerol 3-phosphate) by esterifying an acyl-group to the sn-2 position of the glycerol backbone. PA is then transferred to the inner mitochondrial membrane to continue cardiolipin synthesis. Fourth, magnesium-dependent phosphatidate cytidylyltransferase catalyzes the conversion of PA into CDP-diacylglycerol. Fifth, CDP-diacylglycerol--glycerol-3-phosphate 3-phosphatidyltransferase synthesizes phosphatidylglycerophosphate (PGP). Sixth, phosphatidylglycerophosphatase and protein-tyrosine phosphatase dephosphorylates PGP to form phosphatidylglycerol (PG). Last, cardiolipin synthase catalyzes the synthesis of cardiolipin by transferring a phosphatidyl group from a second CDP-diacylglycerol to PG. It requires a divalent metal cation cofactor.

## Proteins
Glycerol-3-phosphate dehydrogenase [NAD(+)], cytoplasmic (GPD1, P21695); 1-Acyl-sn-glycerol-3-phosphate acyltransferase epsilon (AGPAT5, Q9NUQ2); Phosphatidate cytidylyltransferase 2 (CDS2, O95674); CDP-diacylglycerol--glycerol-3-phosphate 3-phosphatidyltransferase, mitochondrial (PGS1, Q32NB8); Phosphatidylglycerophosphatase and protein-tyrosine phosphatase 1 (PTPMT1, Q8WUK0); Cardiolipin synthase (CRLS1, Q9UJA2); Glycerol-3-phosphate acyltransferase

## Genes in the diagram
GPAM

## Metabolites
(9Z,11Z)-Octadecadienoyl-CoA; CDP-DG(18:2(9Z,11Z)/a-21:0); Coenzyme A; Cytidine monophosphate; Cytidine triphosphate; Dihydroxyacetone phosphate; Glycerol 3-phosphate; Hydrogen Ion; LysoPA(16:0/0:0); NAD; NADH; PG(16:0/16:0); Phosphate; Pyrophosphate; Water

## Reactions among these elements
1. Dihydroxyacetone phosphate + NADH => Glycerol 3-phosphate + NAD; enzyme: Glycerol-3-phosphate dehydrogenase [NAD(+)], cytoplasmic (GPD1)

## References
PMID 16678169, PMID 21173190, PMID 22409430, PMID 16460752, PMID 24549054, PMID 7772607, PMID 14702039, PMID 17974005